One subsystem of Mada85 (Talon-Jost/SynCom), a genome-scale metabolic model of an organism or community that the file does not name: 3 reactions and 2 genes.

1. L-Tryptophan:2-oxoglutarate aminotransferase, EC 2.6.1.1, 2.6.1.57, 2.6.1.27
   2-Oxoglutarate + L-Tryptophan <=> L-Glutamate + Indolepyruvate  (cytosol)
   Genes: gnl_DSMZ_unitig_0_quiver_consensus_539449_538238

2. 5-Hydroxy-L-tryptophan:2-oxoglutarate aminotransferase, EC 2.6.1.1, 2.6.1.57, 2.6.1.27
   2-Oxoglutarate + 5-Hydroxy-L-tryptophan <=> L-Glutamate + 5-Hydroxyindolepyruvate  (cytosol)
   Genes: gnl_DSMZ_unitig_0_quiver_consensus_539449_538238

3. 3-(indol-3-yl)pyruvate carboxy-lyase [(2-indol-3-yl)acetaldehyde-forming], EC 4.1.1.43
   H+ + Indolepyruvate => CO2 + Indoleacetaldehyde  (cytosol)
   Genes: gnl_DSMZ_unitig_0_quiver_consensus_2909720_2908761

Genes: gnl_DSMZ_unitig_0_quiver_consensus_539449_538238, gnl_DSMZ_unitig_0_quiver_consensus_2909720_2908761

Subsystem: indole-3-acetate biosynthesis VI (bacteria)